One subsystem of C_symbiosum (DriesClose/Validation-PaRMMoSaHN), a genome-scale metabolic model of an organism or community that the file does not name: 4 reactions.

- CDPcholine + 1,2-Diacyl-sn-glycerol => H+ + CMP + Lecithin in the cytosol. CDP-choline:1,2-diacyl-sn-glycerol cholinephosphotransferase (EC 2.7.8.2, 2.7.8.16), no gene assigned. KEGG R01321; MetaNetX MNXR106923.
- CDPcholine + 1-Alkyl-2-acetyl-sn-glycerol <=> H+ + CMP + 2-Acetyl-1-alkyl-sn-glycero-3-phosphocholine in the cytosol. CDP-choline:1-alkyl-2-acetylglycerol cholinephosphotransferase (EC 2.7.8.2, 2.7.8.16), no gene assigned. KEGG R04321; MetaNetX MNXR108810.
- CMP-2-trimethylaminoethylphosphonate + 1,2-Diacyl-sn-glycerol <=> H+ + CMP + Diacylglyceryl-2-trimethylaminoethylphosphonate in the cytosol. CMP-N-trimethyl-2-aminoethylphosphonate:1,2-diacylglycerol cholinephosphotransferase (EC 2.7.8.2, 2.7.8.16), no gene assigned. KEGG R04922; MetaNetX MNXR109221.
- CDPcholine + 1-Alkyl-2-acylglycerol <=> H+ + CMP + 1-Radyl-2-acyl-sn-glycero-3-phosphocholine in the cytosol. rxn07266 (EC 2.7.8.2, 2.7.8.16), no gene assigned. MetaNetX MNXR95531.

Subsystem: anandamide biosynthesis II